Glyoxylate and dicarboxylate metabolism in Paenibacillus graminis C4D1M
Subsystem of AGORA 1.03 Paenibacillus graminis C4D1M, a genome-scale metabolic model of Paenibacillus graminis C4D1M. It holds 21 reactions and 42 genes.

1. (R)-3-Hydroxybutanoyl-CoA:NADP+ oxidoreductase (3HBCOAOX)
   (R)-3-hydroxybutanoyl-CoA(4-) + NADP+ <-> Acetoacetyl-CoA + H+ + NADPH  (cytosol)
   Genes: (g.1267.peg.3421 or g.1267.peg.1678) or (g.1267.peg.3421 or g.1267.peg.1678)

2. Formate Dehydrogenase (FDH), EC 1.2.1.2
   Formate + NAD+ -> CO2 + NADH  (cytosol)
   Genes: (g.1267.peg.4007 or g.1267.peg.2134) or g.1267.peg.6062 or g.1267.peg.2

3. Glycoaldehyde:CO2 ligase (GCALDL)
   CO2 + glycolaldehyde -> H+ + 3-hydroxypyruvate  (cytosol)
   Genes: g.1267.peg.1393 or g.1267.peg.4493 or g.1267.peg.460 or g.1267.peg.2216 or g.1267.peg.617 or g.1267.peg.4529 or g.1267.peg.4909

4. hydroxypyruvate isomerase (HPYRI), EC 5.3.1.22
   3-hydroxypyruvate <-> 2-Hydroxy-3-oxopropanoate  (cytosol)
   Genes: g.1267.peg.1845 or g.1267.peg.1852

5. tartronate semialdehyde reductase (TRSARr), EC 1.1.1, 1.1.1.60
   2-Hydroxy-3-oxopropanoate + H+ + NADH <-> D-glycerate + NAD+  (cytosol)
   Genes: (g.1267.peg.5404 or g.1267.peg.1688) or (g.1267.peg.5404 or g.1267.peg.1688)

6. Glycerate Kinase (GLYCK2), EC 2.7.1.165, 2.7.1.31
   ATP + D-glycerate -> D-Glycerate 2-phosphate + ADP + H+  (cytosol)
   Genes: g.1267.peg.4194

7. (R,R)-tartrate carboxy-lyase (D-glycerate-forming) (TARCGLYL)
   H+ + L-tartrate <-> CO2 + D-glycerate  (cytosol)
   Genes: (g.1267.peg.1922 or g.1267.peg.1167) and (g.1267.peg.1167 or g.1267.peg.1922)

8. tartronate semialdehyde reductase, NADP (TRSARry)
   2-Hydroxy-3-oxopropanoate + H+ + NADPH -> D-glycerate + NADP+  (cytosol)
   Genes: (g.1267.peg.5404 or g.1267.peg.1688) or (g.1267.peg.5404 or g.1267.peg.1688)

9. glu-L[c]:ferredoxin oxidoreductase (transaminating) (GLFRDO)
   Oxidized ferredoxin + 2 L-glutamate(1-) <-> 2-Oxoglutarate + Reduced ferredoxin + L-glutamine  (cytosol)
   Genes: g.1267.peg.873

10. Glyoxylate synthase, reversible (GLXS)
   CoA + H+ + (S)-malate(2-) <-> Acetyl-CoA + glyoxylate + H2O  (cytosol)
   Genes: g.1267.peg.6086 or g.1267.peg.1599

11. glyoxalate carboligase (GLXCL), EC 4.1.1.47
   2 glyoxylate + H+ -> 2-Hydroxy-3-oxopropanoate + CO2  (cytosol)
   Genes: g.1267.peg.1730

12. Glyoxylate Oxidase (GLXO1)
   glyoxylate + H2O + NAD+ -> 2 H+ + NADH + oxalate(2-)  (cytosol)
   Genes: g.1267.peg.3441 or g.1267.peg.1154 or g.1267.peg.4839 or g.1267.peg.4287 or g.1267.peg.1589 or g.1267.peg.1720 or g.1267.peg.5698 or g.1267.peg.1942 or g.1267.peg.4474 or g.1267.peg.6883 or g.1267.peg.1649 or g.1267.peg.1290

13. Glycolate dehydrogenase (NAD) (GLYCLTDx), EC 1.1.1.26, 1.1.1.29, 1.1.1.79
   glyoxylate + H+ + NADH -> glycolate + NAD+  (cytosol)
   Genes: (g.1267.peg.6806 and g.1267.peg.6806) or g.1267.peg.6806

14. Glycolate oxidase (GLYCTO1), EC 1.1.3.15
   glycolate + O2 -> glyoxylate + Hydrogen peroxide  (cytosol)
   Genes: unknown gene and g.1267.peg.509

15. Glycolate Dehydrogenase (NADP) (GLYCLTDy), EC 1.1.1.79
   glyoxylate + H+ + NADPH -> glycolate + NADP+  (cytosol)
   Genes: g.1267.peg.6806 and g.1267.peg.6806

16. Glycolate oxidase (GLYCTO2)
   glycolate + Ubiquinone-8 -> glyoxylate + Ubiquinol-8  (cytosol)
   Genes: g.1267.peg.274 and g.1267.peg.877 and g.1267.peg.509

17. Glycolate oxidase (GLYCTO3)
   glycolate + Menaquinone 8 -> glyoxylate + Menaquinol 8  (cytosol)
   Genes: g.1267.peg.509 and g.1267.peg.877 and g.1267.peg.274

18. Glycolate oxidase (GLYCTO4)
   2-Demethylmenaquinone 8 + glycolate -> 2-Demethylmenaquinol 8 + glyoxylate  (cytosol)
   Genes: g.1267.peg.509 and g.1267.peg.274 and g.1267.peg.877

19. Phosphoglycolate Phosphatase (PGLYCP), EC 3.1.3.18
   2-phosphonatoglycolate(3-) + H2O -> glycolate + phosphate  (cytosol)
   Genes: g.1267.peg.1697 or g.1267.peg.5641

20. tartrate dehydrogenase (TARTRDH), EC 1.1.1.93
   NAD+ + L-tartrate <-> H+ + NADH + Oxaloglycolate  (cytosol)
   Genes: ((g.1267.peg.1922 or g.1267.peg.1167) and (g.1267.peg.1922 or g.1267.peg.1167)) or (g.1267.peg.1922 or g.1267.peg.1167)

21. meso-Tartaric acid:NAD+ oxidoreductase (TARTRDH2), EC 1.1.1.93
   NAD+ + meso-Tartrate <-> H+ + NADH + Oxaloglycolate  (cytosol)
   Genes: ((g.1267.peg.1167 or g.1267.peg.1922) and (g.1267.peg.1922 or g.1267.peg.1167)) or (g.1267.peg.1922 or g.1267.peg.1167)